1196166.3 (emmamglass/PATHGENN): Pentose phosphate pathway
Organism: Listeria monocytogenes serotype 1/2a str. 10-0813
19 reactions and 46 genes.
The model file names no subsystems; reactions are grouped by the subsystem or pathway that their identifiers have in BiGG, VMH, KEGG or MetaCyc, so a group may be only a fragment of its pathway.
Identifiers like jeo:JMA_08730 are KEGG genes, often of other species, which seem to stand in for this genome's matching genes.

reaction | equation | compartment | EC | gene rule | PMID
rxn16622_c: D-Arabino-Hex-3-Ulose-6-Phosphate Isomerase | D-arabino-6-Phospho-hex-3-ulose ⇌ 6-O-phosphonato-beta-D-fructofuranose | cytosol | 5.3.1.27 | jeo:JMA_08730 or ciu:G4D55_20120 | -
rxn27536_c: D-Fructose 6-phosphate:D-glyceraldehyde-3-phosphate glycolaldehyde transferase | D-Xylulose5-phosphate + D-Erythrose4-phosphate ⇌ Glyceraldehyde3-phosphate + 6-O-phosphonato-beta-D-fructofuranose | cytosol | 2.2.1.1 | lmo:lmo2660 or lmn:LM5578_1114 or lmn:LM5578_1443 or lmt:LMRG_00033 or lmo:lmo1033 or apv:Apar_0129 | -
rxn34273_c: Transketolase | D-Xylulose5-phosphate + alpha-D-Ribose 5-phosphate ⇌ Glyceraldehyde3-phosphate + Sedoheptulose7-phosphate | cytosol | 2.2.1.1 | lmo:lmo2660 or lmn:LM5578_1114 or lmn:LM5578_1443 or lmt:LMRG_00033 or lmo:lmo1033 or apv:Apar_0129 | -
rxn33318_c: Transaldolase | Glyceraldehyde3-phosphate + Sedoheptulose7-phosphate ⇌ D-fructose-6-phosphate + D-Erythrose4-phosphate | cytosol | 2.2.1.2 | lmo:lmo2743 or carn:FPV25_01390 or lmt:LMRG_00034 or vpi:BW732_05545 | -
rxn03884_c: 2-Dehydro-3-Deoxy-D-Gluconate-6-Phosphate D-Glyceraldehyde-3-Phosphate-Lyase | 2-Keto-3-deoxy-6-phosphogluconate ⇌ Pyruvate + Glyceraldehyde3-phosphate | cytosol | 4.1.2.-, 4.1.2.14 | lsg:lse_2550 or lmt:LMRG_01116 | -
rxn00784_c: 2-Deoxy-D-Ribose-5-Phosphate Acetaldehyde-Lyase (D-Glyceraldehyde-3-Phosphate-Forming) | deoxyribose-5-phosphate ⇌ Acetaldehyde + Glyceraldehyde3-phosphate | cytosol | 4.1.2.4 | lmn:LM5578_2197 | -
rxn27876_c: ATP:(R)-glycerate 2-phosphotransferase | Glycerate + ATP ⇌ 2-Phospho-D-glycerate + ADP + H+ | cytosol | 2.7.1.-, 2.7.1.165, 2.7.1.31 | caer:CSV91_07250 or lmt:LMRG_01866 or lmt:LMRG_01960 | -
rxn33469_c: Ribokinase | D-Ribose + ATP ⇌ ADP + H+ + ribose-5-phosphate | cytosol | 2.7.1.15 | sera:Ser39006_001455 or mbj:KQ51_01759 or pvl:AOB99_08105 | -
rxn38284_c: 5-phosphoribose isomerase | ribose-5-phosphate ⇌ D-Ribulose5-phosphate | cytosol | 5.3.1.6 | lmo:lmo0498 or lmt:LMRG_02219 or lmt:LMRG_02075 or lmt:LMRG_02207 or lmo:lmo0736 or lmo:lmo0345 | -
rxn38009_c: Phosphogluconate Dehydrogenase (Decarboxylating) | NADP + 6-Phospho-D-gluconate ⇌ NADPH + CO2 + D-Ribulose5-phosphate | cytosol | 1.1.1.351, 1.1.1.44 | snu:SPNA45_01674 or lmo:lmo1376 or mkr:MKOR_00050 | -
rxn28146_c: Erythrose-4-Phosphate Epimerase | D-Ribulose5-phosphate ⇌ D-Xylulose5-phosphate | cytosol | 5.1.3.1 | lmn:LM5578_2020 or lmo:lmo2659 or lmt:LMRG_02206 or lmt:LMRG_00186 or cml:BN424_1535 or lmt:LMRG_00180 or lmo:lmo0735 | -
rxn38273_c: 5-phosphoribose pyrophosphorylase | ATP + ribose-5-phosphate ⇌ AMP + H+ + PRPP | cytosol | 2.7.6.1 | lmo:lmo0199 or lmt:LMRG_00190 | -
rxn34262_c: Phosphoglucomutase | Ribose 1-phosphate ⇌ alpha-D-Ribose 5-phosphate | cytosol | 5.4.2.2, 5.4.2.7 | lmt:LMRG_01101 or lmt:LMRG_01773 or salx:SALLE_v1c03860 | -
rxn01986_c: 2-Deoxy-D-ribose 1-phosphate 1,5-phosphomutase | deoxyribose-1-phosphate ⇌ deoxyribose-5-phosphate | cytosol | 5.4.2.7 | lmt:LMRG_01101 | -
rxn01987_c: Deoxyribokinase | deoxyribose-5-phosphate + ADP + H+ ⇌ Thyminose + ATP | cytosol | 2.7.1.15 | sera:Ser39006_001455 or mbj:KQ51_01759 or pvl:AOB99_08105 | -
rxn34226_c: Gluconokinase | GLCN + ATP ⇌ 6-Phospho-D-gluconate + ADP + H+ | cytosol | 2.7.1.12 | lmoc:LMOSLCC5850_2725 | -
rxn19018_c: 6-Phosphogluconolactonase | 6-phospho-D-glucono-1-5-lactone + H2O ⇌ H+ + 6-Phospho-D-gluconate | cytosol | 3.1.1.31 | lmt:LMRG_00240 | -
rxn38115_c: 6-phosphoglucose dehydrogenase | NADP + beta-D-Glucose 6-phosphate ⇌ NADPH + H+ + 6-phospho-D-glucono-1-5-lactone | cytosol | 1.1.1.49 | lmo:lmo1978 | -
rxn15220_c: ATP:2-dehydro-3-deoxy-D-gluconate 6-phosphotransferase | 2-keto-3-deoxygluconate + ATP ⇌ 2-Dehydro-3-deoxy-D-galactonate 6-phosphate + ADP + H+ | cytosol | 2.7.1.45 | sulz:C1J03_17390 | -

Genes: jeo:JMA_08730, ciu:G4D55_20120, lmo:lmo2660, lmn:LM5578_1114, lmn:LM5578_1443, lmt:LMRG_00033, lmo:lmo1033, apv:Apar_0129, caer:CSV91_07250, lmt:LMRG_01866, lmt:LMRG_01960, sera:Ser39006_001455, mbj:KQ51_01759, pvl:AOB99_08105, lmo:lmo0498, lmt:LMRG_02219, lmt:LMRG_02075, lmt:LMRG_02207, lmo:lmo0736, lmo:lmo0345, lmt:LMRG_01101, lmt:LMRG_01773, salx:SALLE_v1c03860, lmoc:LMOSLCC5850_2725, lmo:lmo2743, carn:FPV25_01390, lmt:LMRG_00034, vpi:BW732_05545, snu:SPNA45_01674, lmo:lmo1376, mkr:MKOR_00050, lmo:lmo0199, lmt:LMRG_00190, lsg:lse_2550, lmt:LMRG_01116, lmt:LMRG_00240, lmn:LM5578_2020, lmo:lmo2659, lmt:LMRG_02206, lmt:LMRG_00186, cml:BN424_1535, lmt:LMRG_00180, lmo:lmo0735, lmo:lmo1978, sulz:C1J03_17390, lmn:LM5578_2197